One subsystem of EMBL GEMs Enterococcus cecorum SA3, a genome-scale metabolic model of Enterococcus cecorum SA3: 5 reactions and 4 genes.
The model file names no subsystems; reactions are grouped by the subsystem or pathway that their identifiers have in BiGG, VMH, KEGG or MetaCyc, so a group may be only a fragment of its pathway.

- ATP + Deamino-NAD+ + L-Glutamine + H2O -> AMP + L-Glutamate + H+ + NAD+ + Diphosphate in the cytosol. Nicotinate-mononucleotide adenylyltransferase (EC 6.3.5.1), encoded by mnmA [WP_016251034_1].
- H2O + NMN -> Phosphate + N Ribosylnicotinamide C11H15N2O5 in the cytosol. Nicotinamide ribonucleotide phosphohydrolase (EC 3.1.3.5), encoded by WP_060470768.1.
- Phosphate + N Ribosylnicotinamide C11H15N2O5 <-> H+ + Nicotinamide + Alpha-D-Ribose 1-phosphate in the cytosol. Purine nucleoside phosphorylase (EC 2.4.2.1), encoded by WP_047242130.1 or WP_060470855.1.
- H+ + Nicotinate + Alpha-D-Ribose 1-phosphate -> Phosphate + Nicotinate D-ribonucleoside in the cytosol. Nucleotide phosphatase (EC 2.4.2.1), no gene assigned.
- ATP + Nicotinate D-ribonucleoside -> ADP + H+ + Nicotinate D-ribonucleotide in the cytosol. Nicotinate D-ribonucleotide synthase (ATP) (EC 2.7.1.173), encoded by WP_060470768.1.

Genes: mnmA, WP_060470768.1, WP_047242130.1, WP_060470855.1

Subsystem: NAD Metabolism